ROS detoxification in Ralstonia pickettii OR214
Subsystem of AGORA2 Ralstonia pickettii OR214, a genome-scale metabolic model of Ralstonia pickettii OR214, version 2.01. It holds 3 reactions and 6 genes.

1. Superoxide Dismutase, EC 1.15.1.1
   2 H+ + 2 superoxide → Hydrogen peroxide + O2  (cytosol)
   Genes: OR214_RS15185 or OR214_RS15995

2. hydrogen peroxide reductase (thioredoxin), EC 1.11.1.7
   Hydrogen peroxide + Reduced thioredoxin → 2 H2O + Oxidized thioredoxin  (cytosol)
   Genes: OR214_RS08660 or OR214_RS00715

3. Hydrogen-Peroxide:Hydrogen-Peroxide Oxidoreductase Ec:1.11.1.6
   2 Hydrogen peroxide → 2 H2O + O2  (cytosol)
   Genes: OR214_RS14590 or OR214_RS14425